Aliivibrio_salmonicida_A_NWS_MAG_00012__testmultiplegenomes.RAST.fbamodel (TheMEMOLab/SalmonMicrobialGenomeAtlas_SMGA): Pyruvate metabolism
Organism: Aliivibrio salmonicida
10 reactions and 13 genes.
The model file names no subsystems; reactions are grouped by the subsystem or pathway that their identifiers have in BiGG, VMH, KEGG or MetaCyc, so a group may be only a fragment of its pathway.

1. phosphate oxaloacetate carboxy lyase adding phosphatephosphoenolpyruvate forming, EC 4.1.1.31
   Phosphate + Oxaloacetate + H+ <=> H2O + CO2 + Phosphoenolpyruvate  (cytosol_0)
   Genes: Aliivibrio_salmonicida_A_NWS_MAG_00012__testmultiplegenomes.RAST.CDS.1835 or Aliivibrio_salmonicida_A_NWS_MAG_00012__testmultiplegenomes.RAST.CDS.2701

2. S Lactoylglutathione hydrolase, EC 3.1.2.6
   H2O + (R)-S-Lactoylglutathione => GSH + H+ + D-Lactate  (cytosol_0)
   Genes: Aliivibrio_salmonicida_A_NWS_MAG_00012__testmultiplegenomes.RAST.CDS.302

3. S Lactoylglutathione methylglyoxal lyase isomerizing, EC 4.4.1.5
   (R)-S-Lactoylglutathione <=> GSH + 2-Oxopropanal  (cytosol_0)
   Genes: Aliivibrio_salmonicida_A_NWS_MAG_00012__testmultiplegenomes.RAST.CDS.1919

4. Lactate NAD plus oxidoreductase, EC 1.1.1.28
   NAD + D-Lactate <=> NADH + Pyruvate + H+  (cytosol_0)
   Genes: Aliivibrio_salmonicida_A_NWS_MAG_00012__testmultiplegenomes.RAST.CDS.1134 or Aliivibrio_salmonicida_A_NWS_MAG_00012__testmultiplegenomes.RAST.CDS.650

5. Acetyl-CoA:formate C-acetyltransferase, EC 2.3.1.54
   CoA + Pyruvate => Acetyl-CoA + Formate  (cytosol_0)
   Genes: Aliivibrio_salmonicida_A_NWS_MAG_00012__testmultiplegenomes.RAST.CDS.1099 or Aliivibrio_salmonicida_A_NWS_MAG_00012__testmultiplegenomes.RAST.CDS.44

6. acetyl CoA glyoxylate C acetyltransferase thioester hydrolysing carboxymethyl forming, EC 2.3.3.9, 4.1.3.2
   H2O + Acetyl-CoA + Glyoxalate => CoA + H+ + L-Malate  (cytosol_0)
   Genes: Aliivibrio_salmonicida_A_NWS_MAG_00012__testmultiplegenomes.RAST.CDS.336

7. S malate NAD plus oxidoreductase decarboxylating, EC 1.1.1.38, 1.1.1.39
   NAD + L-Malate => NADH + CO2 + Pyruvate  (cytosol_0)
   Genes: Aliivibrio_salmonicida_A_NWS_MAG_00012__testmultiplegenomes.RAST.CDS.917

8. (S)-Malate:NADP+ oxidoreductase(oxaloacetate-decarboxylating), EC 1.1.1.40
   NADP + L-Malate => NADPH + CO2 + Pyruvate  (cytosol_0)
   Genes: Aliivibrio_salmonicida_A_NWS_MAG_00012__testmultiplegenomes.RAST.CDS.87

9. (S)-lactaldehyde:NAD+ oxidoreductase, EC 1.2.1.-, 1.2.1.21, 1.2.1.22
   H2O + NAD + L-Lactaldehyde <=> NADH + 2 H+ + L-Lactate  (cytosol_0)
   Genes: Aliivibrio_salmonicida_A_NWS_MAG_00012__testmultiplegenomes.RAST.CDS.587

10. Acetyl phosphate phosphohydrolase, EC 3.6.1.7
   H2O + Acetylphosphate => Phosphate + Acetate + H+  (cytosol_0)
   Genes: Aliivibrio_salmonicida_A_NWS_MAG_00012__testmultiplegenomes.RAST.CDS.979